1261067.4 (emmamglass/Gardnerella_Pangenome): Porphyrin and chlorophyll metabolism
Organism: Gardnerella vaginalis JCP8151A
12 reactions and 13 genes.
The model file names no subsystems; reactions are grouped by the subsystem or pathway that their identifiers have in BiGG, VMH, KEGG or MetaCyc, so a group may be only a fragment of its pathway.
Identifiers like ckp:ckrop_1905 are KEGG genes, often of other species, which seem to stand in for this genome's matching genes.

1. (S)-4-Amino-5-oxopentanoate 4,5-aminomutase (rxn38136_c), EC 5.4.3.8
   L-Glutamate1-semialdehyde <=> 5-Aminolevulinate  (cytosol)
   Genes: ckp:ckrop_1905

2. S-Adenosyl-L-Methionine:Cobalt-Precorrin-5B (C1)-Methyltransferase (rxn07587_c), EC 2.1.1.195
   Cobalt-precorrin 5B + S-Adenosyl-L-methionine <=> Cobalt-precorrin 6 + S-Adenosyl-homocysteine + H+  (cytosol)
   Genes: fpra:CG447_11805 or pth:PTH_0951

3. Magnesium-protoporphyrin IX chelatase (rxn38539_c), EC 6.6.1.1
   Mg + Protoporphyrin + H2O + ATP <=> Mg-protoporphyrin IX + ADP + Phosphate + 3 H+  (cytosol)
   Genes: mka:MK0192 or ssan:NX02_18490

4. CobT (rxn38087_c), EC 2.4.2.21
   Dimethylbenzimidazole + Nicotinate ribonucleotide <=> alpha-Ribazole 5'-phosphate + H+ + Niacin  (cytosol)
   Genes: bpsa:BBU_1201

5. alpha-ribazole 5-phosphate phosphatase (rxn03150_c), EC 3.1.3.73
   H2O + alpha-Ribazole 5'-phosphate => alpha-Ribazole + Phosphate  (cytosol)
   Genes: cjk:jk0669

6. rxn11665 (rxn11665_c)
   Mg-Protoporphyrin IX 13-monomethyl ester + H2O + A <=> 13(1)-Hydroxy-Mg-protoporphyrin IX 13-monomethyl ester + AH2  (cytosol)
   Genes: cyj:Cyan7822_3999

7. rxn11666 (rxn11666_c)
   13(1)-Hydroxy-Mg-protoporphyrin IX 13-monomethyl ester + A <=> 13(1)-Oxo-Mg-protoporphyrin IX 13-monomethyl ester + AH2  (cytosol)
   Genes: cyj:Cyan7822_3999

8. rxn11667 (rxn11667_c)
   13(1)-Oxo-Mg-protoporphyrin IX 13-monomethyl ester + A <=> Divinylprotochlorophyllide + AH2  (cytosol)
   Genes: cyj:Cyan7822_3999

9. Coproporphyrinogen-Iii:S-Adenosyl-L-Methionine Oxidoreductase(Decarboxylating) (rxn32318_c), EC 1.3.98.3, 1.3.99.22
   CoproporphyrinogenIII + 2 S-Adenosyl-L-methionine <=> ProtoporphyrinogenIX + 2 5'-Deoxyadenosine + 2 CO2 + 2 L-Methionine  (cytosol)
   Genes: dfo:Dform_00671

10. Anaerobic Cobalt Chelatase (rxn37661_c), EC 4.99.1.3
   Co2+ + Sirohydrochlorin <=> Cobalt-precorrin 2 + 2 H+  (cytosol)
   Genes: kal:KALB_1452

11. adenosylcobyric acid synthase (glutamine-hydrolysing) (rxn03540_c), EC 6.3.5.10
   Adenosyl cobyrinate diamide + 4 H2O + 4 ATP + 4 L-Glutamine <=> Adenosylcobyric acid + 4 ADP + 4 Phosphate + 4 L-Glutamate + 4 H+  (cytosol)
   Genes: dor:Desor_2793

12. Glutamate--Trna Ligase (rxn32256_c), EC 6.1.1.17, 6.1.1.24
   tRNA-Glu + ATP + L-Glutamate <=> L-Glutamyl-tRNA-Glu + PPi + AMP + H+  (cytosol)
   Genes: gvh:HMPREF9231_0209 or bast:BAST_1520

Genes: ckp:ckrop_1905, fpra:CG447_11805, pth:PTH_0951, mka:MK0192, ssan:NX02_18490, bpsa:BBU_1201, cyj:Cyan7822_3999, dfo:Dform_00671, cjk:jk0669, gvh:HMPREF9231_0209, bast:BAST_1520, kal:KALB_1452, dor:Desor_2793